One subsystem of KBase model GCF_000180175.2, a genome-scale metabolic model of Plautia stali symbiont: 8 reactions and 7 genes.
The model file names no subsystems; reactions are grouped by the subsystem or pathway that their identifiers have in BiGG, VMH, KEGG or MetaCyc, so a group may be only a fragment of its pathway.

reaction | equation | compartment | EC | gene rule | PMID
acetyl-CoA:3-methyl-2-oxobutanoate C-acetyltransferase (thioester-hydrolysing, carboxymethyl-forming) | H2O + Acetyl-CoA + 3-Methyl-2-oxobutanoate -> CoA + H+ + 2-Isopropylmalate | cytosol | 2.3.3.13, 4.1.3.12 | EO5_RS00790 | -
2-Isopropylmalate hydro-lyase | 2-Isopropylmalate <-> H2O + 2-Isopropylmaleate | cytosol | 4.2.1.33 | EO5_RS00775 or (EO5_RS02190 and EO5_RS00780) or (EO5_RS00780 and EO5_RS00775 and EO5_RS02190) | -
3-Isopropylmalate hydro-lyase | 3-Isopropylmalate <-> H2O + 2-Isopropylmaleate | cytosol | 4.2.1.33 | EO5_RS00775 or (EO5_RS02190 and EO5_RS00780) or (EO5_RS00780 and EO5_RS00775 and EO5_RS02190) | -
(S)-2-Aceto-2-hydroxybutanoate:NADP+ oxidoreductase (isomerizing) | 2-Aceto-2-hydroxybutanoate <-> (R)-3-Hydroxy-3-methyl-2-oxopentanoate | cytosol | 1.1.1.86, 5.4.99.3 | EO5_RS15740 | -
(R)-2,3-Dihydroxy-3-methylpentanoate:NADP+ oxidoreductase (isomerizing) | NADP + 2,3-Dihydroxy-3-methylvalerate <-> NADPH + H+ + (R)-3-Hydroxy-3-methyl-2-oxopentanoate | cytosol | 1.1.1.86 | EO5_RS15740 | -
3-Isopropylmalate:NAD+ oxidoreductase | NAD + 3-Isopropylmalate <-> NADH + H+ + 2-isopropyl-3-oxosuccinate | cytosol | 1.1.1.85 | EO5_RS00785 | -
(R)-2,3-Dihydroxy-3-methylpentanoate hydro-lyase | 2,3-Dihydroxy-3-methylvalerate -> H2O + 3MOP | cytosol | 4.2.1.9 | EO5_RS15755 | -
(R)-2,3-Dihydroxy-3-methylbutanoate:NADP+ oxidoreductase (isomerizing) | NADP + 2,3-Dihydroxy-isovalerate <-> NADPH + H+ + 2-Oxo-3-hydroxyisovalerate | cytosol | 1.1.1.86 | EO5_RS15740 | -

Genes: EO5_RS00790, EO5_RS15740, EO5_RS00775, EO5_RS02190, EO5_RS00780, EO5_RS00785, EO5_RS15755

Subsystem: Valine, leucine and isoleucine biosynthesis